One subsystem of Gut microbiome atlas model msp_0022, a genome-scale metabolic model of Bacteroides finegoldii (metagenomic species pangenome msp_0022): 18 reactions.
The model file names no subsystems; reactions are grouped by the subsystem or pathway that their identifiers have in BiGG, VMH, KEGG or MetaCyc, so a group may be only a fragment of its pathway.

1. alpha-D-Glucose:NADP+ 1-oxidoreductase, EC 1.1.1.21
   NADPH + D-Glucose + H+ -> NADP + Sorbitol  (cytosol)

2. D-Glucitol:NAD+ 2-oxidoreductase, EC 1.1.1.14, 1.1.1.15
   NAD + Sorbitol <-> NADH + H+ + D-Fructose  (cytosol)

3. Protein-N(pai)-phosphohistidine:sugar N(pai)-phosphotransferase, EC 2.7.1.69
   H+ + D-Fructose + Protein N-pros-phosphohistidine -> D-fructose-1-phosphate + Protein histidine  (cytosol)

4. ATP:D-fructose-1-phosphate 6-phosphotransferase, EC 2.7.1.56
   ATP + D-fructose-1-phosphate -> ADP + D-fructose-1,6-bisphosphate  (cytosol)

5. D-Fructose 1-phosphate D-glyceraldehyde-3-phosphate-lyase, EC 4.1.2.13
   D-fructose-1-phosphate -> Glycerone-phosphate + D-Glyceraldehyde  (cytosol)

6. L-Fuculose-1-phosphate lactaldehyde-lyase, EC 4.1.2.17
   L-Fuculose1-phosphate <-> Glycerone-phosphate + L-Lactaldehyde  (cytosol)

7. L-Rhamnulose-1-phosphate lactaldehyde-lyase, EC 4.1.2.19
   L-Rhamnulose 1-phosphate <-> Glycerone-phosphate + L-Lactaldehyde  (cytosol)

8. L-Rhamnose ketol-isomerase, EC 5.3.1.14
   L-Rhamnose <-> L-Rhamnulose  (cytosol)

9. ATP:L-rhamnulose 1-phosphotransferase, EC 2.7.1.5
   ATP + L-Rhamnulose <-> ADP + L-Rhamnulose 1-phosphate  (cytosol)

10. ATP:6-deoxy-L-galactose 1-phosphotransferase, EC 2.7.1.52
   ATP + L-Fucose <-> ADP + L-Fucose 1-phosphate  (cytosol)

11. L-Fucose ketol-isomerase, EC 5.3.1.25
   L-Fucose <-> L-Fuculose  (cytosol)

12. D-sorbitol-6-phosphate:NAD 2-oxidoreductase, EC 1.1.1.140
   NAD + Sorbitol 6-phosphate <-> NADH + H+ + D-fructose-6-phosphate  (cytosol)

13. Protein-N(pai)-phosphohistidine:sugar N(pai)-phosphotransferase, EC 2.7.1.69
   H+ + D-Mannose + Protein N-pros-phosphohistidine -> D-mannose-6-phosphate + Protein histidine  (cytosol)

14. D-Mannose 6-phosphate 1,6-phosphomutase, EC 5.4.2.8
   D-mannose-6-phosphate <-> D-Mannose1-phosphate  (cytosol)

15. GTP:alpha-D-mannose-1-phosphate guanylyltransferase, EC 2.7.7.13
   GTP + D-Mannose1-phosphate <-> PPi + GDP-mannose  (cytosol)

16. GDPmannose 4,6-hydro-lyase, EC 4.2.1.47
   GDP-mannose -> H2O + GDP-4-dehydro-D-rhamnose  (cytosol)

17. GDP-L-fucose:NADP+ 4-oxidoreductase (3,5-epimerizing), EC 1.1.1.271
   NADPH + H+ + GDP-4-dehydro-D-rhamnose -> NADP + GDP-L-fucose  (cytosol)

18. Protein-N(pai)-phosphohistidine:sugar N(pai)-phosphotransferase, EC 2.7.1.69
   H+ + D-Mannitol + Protein N-pros-phosphohistidine -> D-mannitol-1-phosphate + Protein histidine  (cytosol)

Subsystem: Fructose and mannose metabolism